AGORA2 Pseudomonas aeruginosa PABL056: Aminosugar metabolism
Organism: Pseudomonas aeruginosa PABL056
14 reactions and 20 genes.
Reactions are grouped by the subsystem they have in other AGORA2 strains.

- N-Acyl-D-mannosamine 6-phosphate ⇌ N-Acyl-D-glucosamine 6-phosphate in the cytoplasm. N-Acyl-D-glucosamine 6-phosphate 2-epimerase, encoded by B476_RS0123890.
- N,N-diacetylchitobiose + H2O ⇌ 2 N-acetyl-D-glucosamine in the cytoplasm. Hexosaminidase (EC 3.2.1.52), encoded by WP_003118092.1.
- N-acetyl-D-mannosamine 6-phosphate(2-) ⇌ N-acetyl-D-glucosamine 6-phosphate(2-) in the cytoplasm. N-acetylmannosamine 6-phosphate epimerase (EC 5.1.3.9), encoded by B476_RS0123890.
- N-acetyl-D-glucosamine 6-phosphate(2-) + H2O → Acetate + D-Glucosamine 6-phosphate in the cytoplasm. N-Acetylglucosamine-6-Phosphate Deacetylase (EC 3.5.1.25), encoded by WP_003111788.1 or B476_RS0106625.
- D-Glucosamine 6-phosphate + H2O → D-Fructose 6-phosphate + Ammonium in the cytoplasm. Glucosamine-6-Phosphate Deaminase (EC 3.5.99.6), encoded by B476_RS0106630.
- D-Fructose 6-phosphate + L-glutamine → D-Glucosamine 6-phosphate + L-glutamate in the cytoplasm. Glutamine-Fructose-6-Phosphate Transaminase (EC 2.6.1.16), encoded by 1214916.3.2420.peg.
- CDPglucose → CDP-4-dehydro-6-deoxy-D-glucose + H2O in the cytoplasm. CDPglucose 4,6-hydro-lyase (EC 4.2.1.45), encoded by WP_003095958.1 or B476_RS0129400.
- UDP-glucosamine ⇌ UDP-galactosamine in the cytoplasm. UDPglucosamine 4-epimerase, encoded by B476_RS0113065 or WP_044288084.1 or B476_RS0102955 or B476_RS0107235 or B476_RS37515.
- N-Acetyl-D-glucosamine 1-phosphate + H+ + UTP → Diphosphate + UDP-N-acetyl-alpha-D-glucosamine(2-) in the cytoplasm. UDP-N-Acetylglucosamine Diphosphorylase (EC 2.7.7.23), encoded by 1214916.3.2423_5_4.peg.
- UDP-N-acetyl-alpha-D-glucosamine(2-) ⇌ UDP-N-acetyl-D-mannosamine in the cytoplasm. UDP-N-acetylglucosamine 2-epimerase (EC 5.1.3.14), encoded by WP_003091435.1 or B476_RS0116955.
- H2O + UDP-N-acetyl-alpha-D-glucosamine(2-) ⇌ N-acetyl-D-mannosamine + H+ + UDP in the cytoplasm. UDP-N-acetyl-D-glucosamine 2-epimerase (Hydrolysis) (EC 3.2.1.183, 5.1.3.14, 5.1.3.7), encoded by B476_RS0116955 or WP_003091435.1.
- UDP-N-acetyl-alpha-D-glucosamine(2-) ⇌ UDP-N-acetyl-D-galactosamine(2-) in the cytoplasm. UDP-N-Acetylglucosamine 4-Epimerase (EC 5.1.3.7), encoded by B476_RS37515 or WP_044288084.1 or B476_RS0113065 or B476_RS0107235 or B476_RS0102955.
- (R)-3-Hydroxytetradecanoyl-[acyl-carrier protein] + UDP-N-acetyl-alpha-D-glucosamine(2-) ⇌ acyl carrier protein + UDP-3-O-(3-hydroxytetradecanoyl)-N-acetylglucosamine in the cytoplasm. UDP-N-acetylglucosamine acyltransferase (EC 2.3.1.129), encoded by WP_003092373.1 or B476_RS0104120.
- Phosphoenolpyruvate + UDP-N-acetyl-alpha-D-glucosamine(2-) ⇌ phosphate + UDP-N-acetyl-3-O-(1-carboxyvinyl)-D-glucosamine in the cytoplasm. UDP-N-acetylglucosamine 1-carboxyvinyltransferase (EC 2.5.1.7), encoded by B476_RS0122705 or WP_003094332.1.

Genes: WP_003111788.1, B476_RS0106625, B476_RS0123890, WP_003118092.1, WP_003095958.1, B476_RS0129400, B476_RS0113065, WP_044288084.1, B476_RS0102955, B476_RS0107235, B476_RS37515, B476_RS0106630, 1214916.3.2420.peg, WP_003091435.1, B476_RS0116955, WP_003092373.1, B476_RS0104120, B476_RS0122705, WP_003094332.1, 1214916.3.2423_5_4.peg